One subsystem of Generated by homology with MetaCyc database (JunGeng/Microbiota-D3), a genome-scale metabolic model of Thomasclavelia ramosa DSM 1402: 4 reactions and 3 genes.

reaction | equation | compartment | EC | gene rule | PMID
fumarase;fumarate hydratase;fumarase C;fumarase A;fumarase B | (S)-malate <-> fumarate + H2O | system | 4.2.1.2 | WP_003537279.1 | -
citrate synthase | acetyl-CoA + oxaloacetate + H2O -> citrate + CoA + H+ | system | 2.3.3.16, 2.3.3.1 | I6I62_RS05095 | -
citrate hydro-lyase;citrate dehydratase;citrate hydro-lyase (cis-aconitate-forming);aconitase;aconitate hydratase;Cytoplasmic aconitate hydratase | citrate <-> cis-aconitate + H2O | system | - | I6I62_RS11545 | -
D-threo-isocitrate hydro-lyase (cis-aconitate-forming);aconitate hydratase;aconitase | cis-aconitate + H2O <-> D-threo-isocitrate | system | - | I6I62_RS11545 | -

Subsystem: TCA cycle VII (acetate-producers)